Glyoxylate and dicarboxylate metabolism in Enterococcus faecalis ERV25
Subsystem of AGORA2 Enterococcus faecalis ERV25, a genome-scale metabolic model of Enterococcus faecalis ERV25, version 2.01. It holds 6 reactions and 6 genes.

- 2-Hydroxy-3-oxoadipate + CO2 ⇌ 2-Oxoglutarate + glyoxylate + H+ in the cytosol. 2-Hydroxy-3-oxoadipate glyoxylate-lyase (carboxylating), encoded by HMPREF1331_RS18880.
- 3-Ethylmalate + CoA + H+ ⇌ Butanoyl-CoA + glyoxylate + H2O in the cytosol. 3-Ethylmalate glyoxylate-lyase (CoA-butanoylating), encoded by WP_002383427.1.
- glyoxylate + H2O + NAD+ → 2 H+ + NADH + oxalate(2-) in the cytosol. Glyoxylate Oxidase, encoded by WP_002383875.1 or WP_002357511.1.
- 2-phosphonatoglycolate(3-) + H2O → glycolate + phosphate in the cytosol. Phosphoglycolate Phosphatase (EC 3.1.3.18), encoded by HMPREF1331_RS04465.
- 2-Hydroxy-3-oxopropanoate + H+ + NADH → D-glycerate + NAD+ in the cytosol. tartronate semialdehyde reductase irreversible, encoded by HMPREF1331_RS08925 or HMPREF1331_RS08925.
- 2-Hydroxy-3-oxopropanoate + H+ + NADPH ⇌ D-glycerate + NADP+ in the cytosol. tartronate semialdehyde reductase, NADP (EC 1.1.1.60), encoded by HMPREF1331_RS08925 or HMPREF1331_RS08925.